Cardiolipin Biosynthesis CL(22:5(4Z,7Z,10Z,13Z,16Z)/18:1(9Z)/22:6(4Z,7Z,10Z,13Z,16Z,19Z)/20:5(5Z,8Z,11Z,14Z,17Z)) (SMP0322081)

Organism: Mus musculus
Category: Metabolite Pathway / Metabolic

Description
Cardiolipin (CL) is an important component of the inner mitochondrial membrane where it constitutes about 20% of the total lipid composition. It is essential for the optimal function of numerous enzymes that are involved in mitochondrial energy metabolism (Wikipedia). Cardiolipin biosynthesis occurs mainly in the mitochondria, but there also exists an alternative synthesis route for CDP-diacylglycerol that takes place in the endoplasmic reticulum. This second route may supplement this pathway. All membrane-localized enzymes are coloured dark green in the image. First, dihydroxyacetone phosphate (or glycerone phosphate) from glycolysis is used by the cytosolic enzyme glycerol-3-phosphate dehydrogenase [NAD(+)] to synthesize sn-glycerol 3-phosphate. Second, the mitochondrial outer membrane enzyme glycerol-3-phosphate acyltransferase esterifies an acyl-group to the sn-1 position of sn-glycerol 3-phosphate to form 1-acyl-sn-glycerol 3-phosphate (lysophosphatidic acid or LPA). Third, the enzyme 1-acyl-sn-glycerol-3-phosphate acyltransferase converts LPA into phosphatidic acid (PA or 1,2-diacyl-sn-glycerol 3-phosphate) by esterifying an acyl-group to the sn-2 position of the glycerol backbone. PA is then transferred to the inner mitochondrial membrane to continue cardiolipin synthesis. Fourth, magnesium-dependent phosphatidate cytidylyltransferase catalyzes the conversion of PA into CDP-diacylglycerol. Fifth, CDP-diacylglycerol--glycerol-3-phosphate 3-phosphatidyltransferase synthesizes phosphatidylglycerophosphate (PGP). Sixth, phosphatidylglycerophosphatase and protein-tyrosine phosphatase dephosphorylates PGP to form phosphatidylglycerol (PG). Last, cardiolipin synthase catalyzes the synthesis of cardiolipin by transferring a phosphatidyl group from a second CDP-diacylglycerol to PG. It requires a divalent metal cation cofactor.

References
PMID 3027100, PMID 3755721, PMID 3015943, PMID 1721057, PMID 16682971, PMID 16141072